Cardiolipin Biosynthesis CL(i-13:0/14:0/14:0/a-15:0) (SMP0676173)

Organism: Rattus norvegicus
Category: Metabolite Pathway / Metabolic
Propagated by homology from SMP0231278

Summary:
Cardiolipin (CL) is an important component of the inner mitochondrial membrane where it constitutes about 20% of the total lipid composition. It is essential for the optimal function of numerous enzymes that are involved in mitochondrial energy metabolism (Wikipedia). Cardiolipin biosynthesis occurs mainly in the mitochondria, but there also exists an alternative synthesis route for CDP-diacylglycerol that takes place in the endoplasmic reticulum. This second route may supplement this pathway. All membrane-localized enzymes are coloured dark green in the image. First, dihydroxyacetone phosphate (or glycerone phosphate) from glycolysis is used by the cytosolic enzyme glycerol-3-phosphate dehydrogenase [NAD(+)] to synthesize sn-glycerol 3-phosphate. Second, the mitochondrial outer membrane enzyme glycerol-3-phosphate acyltransferase esterifies an acyl-group to the sn-1 position of sn-glycerol 3-phosphate to form 1-acyl-sn-glycerol 3-phosphate (lysophosphatidic acid or LPA). Third, the enzyme 1-acyl-sn-glycerol-3-phosphate acyltransferase converts LPA into phosphatidic acid (PA or 1,2-diacyl-sn-glycerol 3-phosphate) by esterifying an acyl-group to the sn-2 position of the glycerol backbone. PA is then transferred to the inner mitochondrial membrane to continue cardiolipin synthesis. Fourth, magnesium-dependent phosphatidate cytidylyltransferase catalyzes the conversion of PA into CDP-diacylglycerol. Fifth, CDP-diacylglycerol--glycerol-3-phosphate 3-phosphatidyltransferase synthesizes phosphatidylglycerophosphate (PGP). Sixth, phosphatidylglycerophosphatase and protein-tyrosine phosphatase dephosphorylates PGP to form phosphatidylglycerol (PG). Last, cardiolipin synthase catalyzes the synthesis of cardiolipin by transferring a phosphatidyl group from a second CDP-diacylglycerol to PG. It requires a divalent metal cation cofactor.

References:
PMID 15057822, PMID 22673903, PMID 15489334, PMID 15632090